Pathway: Valine, leucine and isoleucine biosynthesis - Acinetobacter sp. P1332
KEGG pathway acpz00290
Organism: Acinetobacter sp. P1332 (Prokaryotes > Bacteria > other Gammaproteobacteria > Acinetobacter)
Derived from the reference map by orthology, which does not show that the pathway is active here.
Only part of this genome's gene assignments is listed here.
Class: Metabolism > Amino acid metabolism

## Valine/isoleucine biosynthesis, pyruvate => valine / 2-oxobutanoate => isoleucine (module M00019, complete in this genome)
1. Pyruvate => (S)-2-Acetolactate. (S)-2-Acetolactate + CO2 <=> 2 Pyruvate (R00226, EC 2.2.1.6). Catalysed by acetolactate synthase I/III small subunit: ilvN (ACFN7Z_02530).
2. (S)-2-Acetolactate <=> 3-Hydroxy-3-methyl-2-oxobutanoic acid (R05071, EC 1.1.1.86). Catalysed by ketol-acid reductoisomerase: ilvC (ACFN7Z_02535).
3. 3-Hydroxy-3-methyl-2-oxobutanoic acid <=> (R)-2,3-Dihydroxy-3-methylbutanoate. (R)-2,3-Dihydroxy-3-methylbutanoate + NADP+ <=> 3-Hydroxy-3-methyl-2-oxobutanoic acid + NADPH + H+ (R04440, EC 1.1.1.86). Catalysed by ketol-acid reductoisomerase: ilvC.
- Alternative to steps 2-3: (S)-2-Acetolactate => (R)-2,3-Dihydroxy-3-methylbutanoate. (R)-2,3-Dihydroxy-3-methylbutanoate + NADP+ <=> (S)-2-Acetolactate + NADPH + H+ (R04439, EC 1.1.1.86). Catalysed by ketol-acid reductoisomerase: ilvC.
4. (R)-2,3-Dihydroxy-3-methylbutanoate => 3-Methyl-2-oxobutanoic acid. (R)-2,3-Dihydroxy-3-methylbutanoate <=> 3-Methyl-2-oxobutanoic acid + H2O (R04441, EC 4.2.1.9). Catalysed by dihydroxy-acid dehydratase: ilvD (ACFN7Z_00195), ilvD (ACFN7Z_00200).
5. 3-Methyl-2-oxobutanoic acid => L-Valine. Reaction R01214.
6. New starting compound: 2-Oxobutanoate => (S)-2-Aceto-2-hydroxybutanoate. Pyruvate + 2-Oxobutanoate <=> (S)-2-Aceto-2-hydroxybutanoate + CO2 (R08648, EC 2.2.1.6). Catalysed by acetolactate synthase I/III small subunit: ilvN.
7. (S)-2-Aceto-2-hydroxybutanoate <=> (R)-3-Hydroxy-3-methyl-2-oxopentanoate (R05069, EC 1.1.1.86). Catalysed by ketol-acid reductoisomerase: ilvC.
8. (R)-3-Hydroxy-3-methyl-2-oxopentanoate <=> (R)-2,3-Dihydroxy-3-methylpentanoate. (R)-2,3-Dihydroxy-3-methylpentanoate + NADP+ <=> (R)-3-Hydroxy-3-methyl-2-oxopentanoate + NADPH + H+ (R05068, EC 1.1.1.86). Catalysed by ketol-acid reductoisomerase: ilvC.
9. (R)-2,3-Dihydroxy-3-methylpentanoate => (S)-3-Methyl-2-oxopentanoic acid. (R)-2,3-Dihydroxy-3-methylpentanoate <=> (S)-3-Methyl-2-oxopentanoic acid + H2O (R05070, EC 4.2.1.9). Catalysed by dihydroxy-acid dehydratase: ilvD.
10. (S)-3-Methyl-2-oxopentanoic acid => L-Isoleucine. Reaction R02199.

## Leucine biosynthesis, 2-oxoisovalerate => 2-oxoisocaproate (module M00432, complete in this genome)
1. 3-Methyl-2-oxobutanoic acid + Acetyl-CoA => alpha-Isopropylmalate. alpha-Isopropylmalate + CoA <=> Acetyl-CoA + 3-Methyl-2-oxobutanoic acid + H2O (R01213, EC 2.3.3.13). Catalysed by 2-isopropylmalate synthase: leuA (ACFN7Z_15015).
2. alpha-Isopropylmalate <=> (2R,3S)-3-Isopropylmalate. alpha-Isopropylmalate <=> 2-Isopropylmaleate + H2O (R03968, EC 4.2.1.33). Catalysed by 3-isopropylmalate/(R)-2-methylmalate dehydratase large subunit: leuC (ACFN7Z_15330); 3-isopropylmalate/(R)-2-methylmalate dehydratase small subunit: leuD (ACFN7Z_15325). Then: (2R,3S)-3-Isopropylmalate <=> 2-Isopropylmaleate + H2O (R04001, EC 4.2.1.33). Catalysed by 3-isopropylmalate/(R)-2-methylmalate dehydratase large subunit: leuC; 3-isopropylmalate/(R)-2-methylmalate dehydratase small subunit: leuD.
3. (2R,3S)-3-Isopropylmalate => 4-Methyl-2-oxopentanoate. (2R,3S)-3-Isopropylmalate + NAD+ <=> (2S)-2-Isopropyl-3-oxosuccinate + NADH + H+ (R04426, EC 1.1.1.85). Catalysed by 3-isopropylmalate dehydrogenase: leuB (ACFN7Z_15315). Then: 4-Methyl-2-oxopentanoate + CO2 <=> (2S)-2-Isopropyl-3-oxosuccinate (R01652). Non-enzymatic.

## Isoleucine biosynthesis, pyruvate => 2-oxobutanoate (module M00535, partly present)
1. Pyruvate => (R)-2-Methylmalate. Reaction R07399.
2. (R)-2-Methylmalate => 2-Methylmaleate. (R)-2-Methylmalate <=> 2-Methylmaleate + H2O (R03896, EC 4.2.1.35). Catalysed by 3-isopropylmalate/(R)-2-methylmalate dehydratase large subunit: leuC; 3-isopropylmalate/(R)-2-methylmalate dehydratase small subunit: leuD.
3. 2-Methylmaleate => D-erythro-3-Methylmalate. 2-Methylmaleate + H2O <=> D-erythro-3-Methylmalate (R03898, EC 4.2.1.35). Catalysed by 3-isopropylmalate/(R)-2-methylmalate dehydratase large subunit: leuC; 3-isopropylmalate/(R)-2-methylmalate dehydratase small subunit: leuD.
4. D-erythro-3-Methylmalate => 2-Oxobutanoate. 2-Oxobutanoate + CO2 + NADH + H+ <=> D-erythro-3-Methylmalate + NAD+ (R00994, EC 1.1.1.85). Catalysed by 3-isopropylmalate dehydrogenase: leuB.

## Further reactions
- L-Threonine => 2-Oxobutanoate. L-Threonine <=> 2-Oxobutanoate + Ammonia (R00996, EC 4.3.1.19). Catalysed by threonine dehydratase: ilvA (ACFN7Z_06980).

## Modules complete in this genome
- Valine/isoleucine biosynthesis, pyruvate => valine / 2-oxobutanoate => isoleucine (M00019)
- Isoleucine biosynthesis, threonine => 2-oxobutanoate => isoleucine (M00570)
- Leucine biosynthesis, 2-oxoisovalerate => 2-oxoisocaproate (M00432)
